RNA polymerase - Burkholderia thailandensis 2003015869
KEGG pathway btha03020
Organism: Burkholderia thailandensis 2003015869 (Prokaryotes > Bacteria > Betaproteobacteria > Burkholderia)
The steps and any description are KEGG's general ones. This genome's genes are matched to them by orthology.
Class: Genetic Information Processing > Transcription

Genes:
  rpoB (DR62_981): DNA-directed RNA polymerase subunit beta [K03043; EC 2.7.7.6]
  DR62_980: DNA-directed RNA polymerase subunit beta' [K03046; EC 2.7.7.6]
  DR62_947: DNA-directed RNA polymerase subunit alpha [K03040; EC 2.7.7.6]
  DR62_264: DNA-directed RNA polymerase subunit omega [K03060; EC 2.7.7.6]
